Cardiolipin Biosynthesis CL(14:1(9Z)/18:1(11Z)/20:4(5Z,8Z,11Z,14Z)/20:4(8Z,11Z,14Z,17Z)) (SMP0097535, PW098558)

Organism: Drosophila melanogaster
Category: Metabolite Pathway / Metabolic

Summary:
Cardiolipin (CL) is an important component of the inner mitochondrial membrane where it constitutes about 20% of the total lipid composition. It is essential for the optimal function of numerous enzymes that are involved in mitochondrial energy metabolism (Wikipedia). Cardiolipin biosynthesis occurs mainly in the mitochondria, but there also exists an alternative synthesis route for CDP-diacylglycerol that takes place in the endoplasmic reticulum. This second route may supplement this pathway. All membrane-localized enzymes are coloured dark green in the image. First, dihydroxyacetone phosphate (or glycerone phosphate) from glycolysis is used by the cytosolic enzyme glycerol-3-phosphate dehydrogenase [NAD(+)] to synthesize sn-glycerol 3-phosphate. Second, the mitochondrial outer membrane enzyme glycerol-3-phosphate acyltransferase esterifies an acyl-group to the sn-1 position of sn-glycerol 3-phosphate to form 1-acyl-sn-glycerol 3-phosphate (lysophosphatidic acid or LPA). Third, the enzyme 1-acyl-sn-glycerol-3-phosphate acyltransferase converts LPA into phosphatidic acid (PA or 1,2-diacyl-sn-glycerol 3-phosphate) by esterifying an acyl-group to the sn-2 position of the glycerol backbone. PA is then transferred to the inner mitochondrial membrane to continue cardiolipin synthesis. Fourth, magnesium-dependent phosphatidate cytidylyltransferase catalyzes the conversion of PA into CDP-diacylglycerol. Fifth, CDP-diacylglycerol--glycerol-3-phosphate 3-phosphatidyltransferase synthesizes phosphatidylglycerophosphate (PGP). Sixth, phosphatidylglycerophosphatase and protein-tyrosine phosphatase dephosphorylates PGP to form phosphatidylglycerol (PG). Last, cardiolipin synthase catalyzes the synthesis of cardiolipin by transferring a phosphatidyl group from a second CDP-diacylglycerol to PG. It requires a divalent metal cation cofactor.

Proteins:
Phosphatidate cytidylyltransferase (CdsA-RA, B6IDT4); BcDNA.GH07066 (mino, Q9Y137); 1-acyl-sn-glycerol-3-phosphate acyltransferase (Agpat1, Q9VYJ4); Glycerol-3-phosphate dehydrogenase [NAD(+)], cytoplasmic (Gpdh, Q9VML0); CDP-diacylglycerol--glycerol-3-phosphate 3-phosphatidyltransferase (PL D, Q9VE36); Phosphatidylglycerophosphatase and protein-tyrosine phosphatase 1 (PTPMT1, Q9VCI6); Probable cardiolipin synthase (CMP-forming) (CLS, Q9VBN4)

Metabolites:
CDP-DG(14:1(9Z)/18:1(11Z)); CDP-DG(20:4(5Z,8Z,11Z,14Z)/20:4(8Z,11Z,14Z,17Z)); CL(14:1(9Z)/18:1(11Z)/20:4(5Z,8Z,11Z,14Z)/20:4(8Z,11Z,14Z,17Z)); Coenzyme A; Cytidine monophosphate; Cytidine triphosphate; Dihydroxyacetone phosphate; Glycerol 3-phosphate; Hydrogen Ion; LPA(14:1(9Z)/0:0); Myristoleoyl-CoA; NAD; NADH; PA(14:1(9Z)/18:1(11Z)); PG(14:1(9Z)/18:1(11Z)); PGP(14:1(9Z)/18:1(11Z)); Phosphate; Pyrophosphate; Water; cis-Vaccenoyl-CoA

Reactions:
1. NADH + Dihydroxyacetone phosphate + Hydrogen Ion => NAD + Glycerol 3-phosphate; catalyst: Glycerol-3-phosphate dehydrogenase [NAD(+)], cytoplasmic (Gpdh)
2. Myristoleoyl-CoA + Glycerol 3-phosphate => Coenzyme A + LPA(14:1(9Z)/0:0); catalyst: BcDNA.GH07066 (mino)
3. LPA(14:1(9Z)/0:0) + cis-Vaccenoyl-CoA => Coenzyme A + PA(14:1(9Z)/18:1(11Z)); catalyst: 1-acyl-sn-glycerol-3-phosphate acyltransferase (Agpat1)
4. Transport: PA(14:1(9Z)/18:1(11Z)) [Mitochondrial Outer Membrane] => PA(14:1(9Z)/18:1(11Z)) [Mitochondrial Inner Membrane]
5. Cytidine triphosphate + PA(14:1(9Z)/18:1(11Z)) => CDP-DG(14:1(9Z)/18:1(11Z)) + Pyrophosphate; catalyst: Phosphatidate cytidylyltransferase (CdsA-RA); EC 2.7.7.41
6. CDP-DG(14:1(9Z)/18:1(11Z)) + Glycerol 3-phosphate => Cytidine monophosphate + PGP(14:1(9Z)/18:1(11Z)); catalyst: CDP-diacylglycerol--glycerol-3-phosphate 3-phosphatidyltransferase (PL D); EC 2.7.8.5
7. PGP(14:1(9Z)/18:1(11Z)) + Water => PG(14:1(9Z)/18:1(11Z)) + Phosphate; catalyst: Phosphatidylglycerophosphatase and protein-tyrosine phosphatase 1 (PTPMT1)
8. PG(14:1(9Z)/18:1(11Z)) + CDP-DG(20:4(5Z,8Z,11Z,14Z)/20:4(8Z,11Z,14Z,17Z)) => Cytidine monophosphate + CL(14:1(9Z)/18:1(11Z)/20:4(5Z,8Z,11Z,14Z)/20:4(8Z,11Z,14Z,17Z)); catalyst: Probable cardiolipin synthase (CMP-forming) (CLS)

Linked pathways:
Glycolysis via Dihydroxyacetone phosphate

References:
PMID 21676256, PMID 22409430, PMID 21985965, PMID 10731132, PMID 12537568, PMID 12537572